A KEGG organism pathway
Organism: Bordetella sp. H567 (Prokaryotes > Bacteria > Betaproteobacteria > Bordetella)
Genes are placed on KEGG's reference pathway by orthology. The organism may not use every step.

Reaction sequence 1:
(1) Acetyl-[acyl-carrier protein] + Malonyl-[acyl-carrier protein] => Acetoacetyl-[acp]. Acetyl-[acyl-carrier protein] + Malonyl-[acyl-carrier protein] <=> Acetoacetyl-[acp] + CO2 + Acyl-carrier protein (R04355, EC 2.3.1.179, 2.3.1.41). Catalysed by 3-oxoacyl-[acyl-carrier-protein] synthase I: AKI39_09460; 3-oxoacyl-[acyl-carrier-protein] synthase II: AKI39_07710, AKI39_09445.
(2) Acetoacetyl-[acp] => (3R)-3-Hydroxybutanoyl-[acyl-carrier protein]. (3R)-3-Hydroxybutanoyl-[acyl-carrier protein] + NADP+ <=> Acetoacetyl-[acp] + NADPH + H+ (R04533, EC 1.1.1.100). Catalysed by 3-oxoacyl-[acyl-carrier protein] reductase: AKI39_07240, fabG (AKI39_07700), fabG (AKI39_09450), AKI39_12260, AKI39_14780, AKI39_14885, AKI39_15015, AKI39_16260, AKI39_16345, AKI39_18100, AKI39_20835, AKI39_20990, AKI39_21645.
(3) (3R)-3-Hydroxybutanoyl-[acyl-carrier protein] => But-2-enoyl-[acyl-carrier protein]. (3R)-3-Hydroxybutanoyl-[acyl-carrier protein] <=> But-2-enoyl-[acyl-carrier protein] + H2O (R04428, EC 4.2.1.59). Catalysed by 3-hydroxyacyl-[acyl-carrier-protein] dehydratase: fabZ (AKI39_10805).
(4) But-2-enoyl-[acyl-carrier protein] => Butyryl-[acp]. Butyryl-[acp] + NAD+ <=> But-2-enoyl-[acyl-carrier protein] + NADH + H+ (R04429, EC 1.3.1.9). Catalysed by enoyl-[acyl-carrier protein] reductase I: AKI39_03515, AKI39_20105; enoyl-[acyl-carrier protein] reductase II: AKI39_12865. Alternatively: Butyryl-[acp] + NADP+ <=> But-2-enoyl-[acyl-carrier protein] + NADPH + H+ (R04430, EC 1.3.1.10). Catalysed by enoyl-[acyl-carrier protein] reductase I: AKI39_03515, AKI39_20105.
(5) Butyryl-[acp] + Malonyl-[acyl-carrier protein] => 3-Oxohexanoyl-[acp]. Butyryl-[acp] + Malonyl-[acyl-carrier protein] <=> 3-Oxohexanoyl-[acp] + CO2 + Acyl-carrier protein (R04952, EC 2.3.1.179, 2.3.1.41). Catalysed by 3-oxoacyl-[acyl-carrier-protein] synthase I: AKI39_09460; 3-oxoacyl-[acyl-carrier-protein] synthase II: AKI39_07710, AKI39_09445.
(6) 3-Oxohexanoyl-[acp] => (3R)-3-Hydroxyhexanoyl-[acyl-carrier protein]. (3R)-3-Hydroxyhexanoyl-[acyl-carrier protein] + NADP+ <=> 3-Oxohexanoyl-[acp] + NADPH + H+ (R04953, EC 1.1.1.100). Catalysed by 3-oxoacyl-[acyl-carrier protein] reductase: AKI39_07240, fabG, AKI39_12260, AKI39_14780, AKI39_14885, AKI39_15015, AKI39_16260, AKI39_16345, AKI39_18100, AKI39_20835, AKI39_20990, AKI39_21645.
(7) (3R)-3-Hydroxyhexanoyl-[acyl-carrier protein] => trans-Hex-2-enoyl-[acp]. (3R)-3-Hydroxyhexanoyl-[acyl-carrier protein] <=> trans-Hex-2-enoyl-[acp] + H2O (R04954, EC 4.2.1.59). Catalysed by 3-hydroxyacyl-[acyl-carrier-protein] dehydratase: fabZ.
(8) trans-Hex-2-enoyl-[acp] => Hexanoyl-[acp]. Hexanoyl-[acp] + NAD+ <=> trans-Hex-2-enoyl-[acp] + NADH + H+ (R04955, EC 1.3.1.9). Catalysed by enoyl-[acyl-carrier protein] reductase I: AKI39_03515, AKI39_20105; enoyl-[acyl-carrier protein] reductase II: AKI39_12865. Alternatively: Hexanoyl-[acp] + NADP+ <=> trans-Hex-2-enoyl-[acp] + NADPH + H+ (R04956, EC 1.3.1.10). Catalysed by enoyl-[acyl-carrier protein] reductase I: AKI39_03515, AKI39_20105.
(9) Hexanoyl-[acp] + Malonyl-[acyl-carrier protein] => 3-Oxooctanoyl-[acp]. Hexanoyl-[acp] + Malonyl-[acyl-carrier protein] <=> 3-Oxooctanoyl-[acp] + CO2 + Acyl-carrier protein (R04957, EC 2.3.1.179, 2.3.1.41). Catalysed by 3-oxoacyl-[acyl-carrier-protein] synthase I: AKI39_09460; 3-oxoacyl-[acyl-carrier-protein] synthase II: AKI39_07710, AKI39_09445.
(10) 3-Oxooctanoyl-[acp] => (3R)-3-Hydroxyoctanoyl-[acyl-carrier protein]. (3R)-3-Hydroxyoctanoyl-[acyl-carrier protein] + NADP+ <=> 3-Oxooctanoyl-[acp] + NADPH + H+ (R04536, EC 1.1.1.100). Catalysed by 3-oxoacyl-[acyl-carrier protein] reductase: AKI39_07240, fabG, AKI39_12260, AKI39_14780, AKI39_14885, AKI39_15015, AKI39_16260, AKI39_16345, AKI39_18100, AKI39_20835, AKI39_20990, AKI39_21645.
(11) (3R)-3-Hydroxyoctanoyl-[acyl-carrier protein] => trans-Oct-2-enoyl-[acp]. (3R)-3-Hydroxyoctanoyl-[acyl-carrier protein] <=> trans-Oct-2-enoyl-[acp] + H2O (R04537, EC 4.2.1.59). Catalysed by 3-hydroxyacyl-[acyl-carrier-protein] dehydratase: fabZ.
(12) trans-Oct-2-enoyl-[acp] => Octanoyl-[acp]. Octanoyl-[acp] + NAD+ <=> trans-Oct-2-enoyl-[acp] + NADH + H+ (R04958, EC 1.3.1.9). Catalysed by enoyl-[acyl-carrier protein] reductase I: AKI39_03515, AKI39_20105; enoyl-[acyl-carrier protein] reductase II: AKI39_12865. Alternatively: Octanoyl-[acp] + NADP+ <=> trans-Oct-2-enoyl-[acp] + NADPH + H+ (R04959, EC 1.3.1.10). Catalysed by enoyl-[acyl-carrier protein] reductase I: AKI39_03515, AKI39_20105.
(13) Octanoyl-[acp] + Malonyl-[acyl-carrier protein] => 3-Oxodecanoyl-[acp]. Octanoyl-[acp] + Malonyl-[acyl-carrier protein] <=> 3-Oxodecanoyl-[acp] + CO2 + Acyl-carrier protein (R04960, EC 2.3.1.179, 2.3.1.41). Catalysed by 3-oxoacyl-[acyl-carrier-protein] synthase I: AKI39_09460; 3-oxoacyl-[acyl-carrier-protein] synthase II: AKI39_07710, AKI39_09445.
(14) 3-Oxodecanoyl-[acp] => (3R)-3-Hydroxydecanoyl-[acyl-carrier protein]. (3R)-3-Hydroxydecanoyl-[acyl-carrier protein] + NADP+ <=> 3-Oxodecanoyl-[acp] + NADPH (R04534, EC 1.1.1.100). Catalysed by 3-oxoacyl-[acyl-carrier protein] reductase: AKI39_07240, fabG, AKI39_12260, AKI39_14780, AKI39_14885, AKI39_15015, AKI39_16260, AKI39_16345, AKI39_18100, AKI39_20835, AKI39_20990, AKI39_21645.
(15) (3R)-3-Hydroxydecanoyl-[acyl-carrier protein] => trans-Dec-2-enoyl-[acp]. (3R)-3-Hydroxydecanoyl-[acyl-carrier protein] <=> trans-Dec-2-enoyl-[acp] + H2O (R04535, EC 4.2.1.59). Catalysed by 3-hydroxyacyl-[acyl-carrier-protein] dehydratase: fabZ.
(16) trans-Dec-2-enoyl-[acp] => Decanoyl-[acp]. Decanoyl-[acp] + NAD+ <=> trans-Dec-2-enoyl-[acp] + NADH + H+ (R04961, EC 1.3.1.9). Catalysed by enoyl-[acyl-carrier protein] reductase I: AKI39_03515, AKI39_20105; enoyl-[acyl-carrier protein] reductase II: AKI39_12865. Alternatively: Decanoyl-[acp] + NADP+ <=> trans-Dec-2-enoyl-[acp] + NADPH + H+ (R04962, EC 1.3.1.10). Catalysed by enoyl-[acyl-carrier protein] reductase I: AKI39_03515, AKI39_20105.
(17) Decanoyl-[acp] + Malonyl-[acyl-carrier protein] => 3-Oxododecanoyl-[acp]. Decanoyl-[acp] + Malonyl-[acyl-carrier protein] <=> 3-Oxododecanoyl-[acp] + CO2 + Acyl-carrier protein (R04963, EC 2.3.1.179, 2.3.1.41). Catalysed by 3-oxoacyl-[acyl-carrier-protein] synthase I: AKI39_09460; 3-oxoacyl-[acyl-carrier-protein] synthase II: AKI39_07710, AKI39_09445.
(18) 3-Oxododecanoyl-[acp] => (3R)-3-Hydroxydodecanoyl-[acyl-carrier protein]. (3R)-3-Hydroxydodecanoyl-[acyl-carrier protein] + NADP+ <=> 3-Oxododecanoyl-[acp] + NADPH + H+ (R04964, EC 1.1.1.100). Catalysed by 3-oxoacyl-[acyl-carrier protein] reductase: AKI39_07240, fabG, AKI39_12260, AKI39_14780, AKI39_14885, AKI39_15015, AKI39_16260, AKI39_16345, AKI39_18100, AKI39_20835, AKI39_20990, AKI39_21645.
(19) (3R)-3-Hydroxydodecanoyl-[acyl-carrier protein] => trans-Dodec-2-enoyl-[acp]. (3R)-3-Hydroxydodecanoyl-[acyl-carrier protein] <=> trans-Dodec-2-enoyl-[acp] + H2O (R04965, EC 4.2.1.59). Catalysed by 3-hydroxyacyl-[acyl-carrier-protein] dehydratase: fabZ.
(20) trans-Dodec-2-enoyl-[acp] => Dodecanoyl-[acyl-carrier protein]. Dodecanoyl-[acyl-carrier protein] + NAD+ <=> trans-Dodec-2-enoyl-[acp] + NADH + H+ (R04724, EC 1.3.1.9). Catalysed by enoyl-[acyl-carrier protein] reductase I: AKI39_03515, AKI39_20105; enoyl-[acyl-carrier protein] reductase II: AKI39_12865. Alternatively: Dodecanoyl-[acyl-carrier protein] + NADP+ <=> trans-Dodec-2-enoyl-[acp] + NADPH + H+ (R04725, EC 1.3.1.10). Catalysed by enoyl-[acyl-carrier protein] reductase I: AKI39_03515, AKI39_20105.
(21) Dodecanoyl-[acyl-carrier protein] + Malonyl-[acyl-carrier protein] => 3-Oxotetradecanoyl-[acp]. Dodecanoyl-[acyl-carrier protein] + Malonyl-[acyl-carrier protein] <=> 3-Oxotetradecanoyl-[acp] + CO2 + Acyl-carrier protein (R04726, EC 2.3.1.179, 2.3.1.41). Catalysed by 3-oxoacyl-[acyl-carrier-protein] synthase I: AKI39_09460; 3-oxoacyl-[acyl-carrier-protein] synthase II: AKI39_07710, AKI39_09445.
(22) 3-Oxotetradecanoyl-[acp] => (3R)-3-Hydroxytetradecanoyl-[acyl-carrier protein]. (3R)-3-Hydroxytetradecanoyl-[acyl-carrier protein] + NADP+ <=> 3-Oxotetradecanoyl-[acp] + NADPH + H+ (R04566, EC 1.1.1.100). Catalysed by 3-oxoacyl-[acyl-carrier protein] reductase: AKI39_07240, fabG, AKI39_12260, AKI39_14780, AKI39_14885, AKI39_15015, AKI39_16260, AKI39_16345, AKI39_18100, AKI39_20835, AKI39_20990, AKI39_21645.
(23) (3R)-3-Hydroxytetradecanoyl-[acyl-carrier protein] => trans-Tetradec-2-enoyl-[acp]. (3R)-3-Hydroxytetradecanoyl-[acyl-carrier protein] <=> trans-Tetradec-2-enoyl-[acp] + H2O (R04568, EC 4.2.1.59). Catalysed by 3-hydroxyacyl-[acyl-carrier-protein] dehydratase: fabZ.
(24) trans-Tetradec-2-enoyl-[acp] => Tetradecanoyl-[acp]. Tetradecanoyl-[acp] + NAD+ <=> trans-Tetradec-2-enoyl-[acp] + NADH + H+ (R04966, EC 1.3.1.9). Catalysed by enoyl-[acyl-carrier protein] reductase I: AKI39_03515, AKI39_20105; enoyl-[acyl-carrier protein] reductase II: AKI39_12865. Alternatively: Tetradecanoyl-[acp] + NADP+ <=> trans-Tetradec-2-enoyl-[acp] + NADPH + H+ (R04967, EC 1.3.1.10). Catalysed by enoyl-[acyl-carrier protein] reductase I: AKI39_03515, AKI39_20105.
(25) Tetradecanoyl-[acp] + Malonyl-[acyl-carrier protein] => 3-Oxohexadecanoyl-[acp]. Tetradecanoyl-[acp] + Malonyl-[acyl-carrier protein] <=> 3-Oxohexadecanoyl-[acp] + CO2 + Acyl-carrier protein (R04968, EC 2.3.1.179, 2.3.1.41). Catalysed by 3-oxoacyl-[acyl-carrier-protein] synthase I: AKI39_09460; 3-oxoacyl-[acyl-carrier-protein] synthase II: AKI39_07710, AKI39_09445.
(26) 3-Oxohexadecanoyl-[acp] => (3R)-3-Hydroxypalmitoyl-[acyl-carrier protein]. (3R)-3-Hydroxypalmitoyl-[acyl-carrier protein] + NADP+ <=> 3-Oxohexadecanoyl-[acp] + NADPH + H+ (R04543, EC 1.1.1.100). Catalysed by 3-oxoacyl-[acyl-carrier protein] reductase: AKI39_07240, fabG, AKI39_12260, AKI39_14780, AKI39_14885, AKI39_15015, AKI39_16260, AKI39_16345, AKI39_18100, AKI39_20835, AKI39_20990, AKI39_21645.
(27) (3R)-3-Hydroxypalmitoyl-[acyl-carrier protein] => trans-Hexadec-2-enoyl-[acp]. (3R)-3-Hydroxypalmitoyl-[acyl-carrier protein] <=> trans-Hexadec-2-enoyl-[acp] + H2O (R04544, EC 4.2.1.59). Catalysed by 3-hydroxyacyl-[acyl-carrier-protein] dehydratase: fabZ.
(28) trans-Hexadec-2-enoyl-[acp] => Hexadecanoyl-[acp]. Hexadecanoyl-[acp] + NAD+ <=> trans-Hexadec-2-enoyl-[acp] + NADH + H+ (R04969, EC 1.3.1.9). Catalysed by enoyl-[acyl-carrier protein] reductase I: AKI39_03515, AKI39_20105; enoyl-[acyl-carrier protein] reductase II: AKI39_12865. Alternatively: Hexadecanoyl-[acp] + NADP+ <=> trans-Hexadec-2-enoyl-[acp] + NADPH + H+ (R04970, EC 1.3.1.10). Catalysed by enoyl-[acyl-carrier protein] reductase I: AKI39_03515, AKI39_20105.

Reaction sequence 2:
(1) Palmitoyl-CoA => trans-Hexadec-2-enoyl-CoA. Palmitoyl-CoA + FAD <=> trans-Hexadec-2-enoyl-CoA + FADH2 (R01279, EC 1.3.8.7). Catalysed by acyl-CoA dehydrogenase: AKI39_00030, AKI39_22500.
(2) trans-Hexadec-2-enoyl-CoA <=> (S)-3-Hydroxyhexadecanoyl-CoA. (S)-3-Hydroxyhexadecanoyl-CoA <=> trans-Hexadec-2-enoyl-CoA + H2O (R04738, EC 4.2.1.17). Catalysed by enoyl-CoA hydratase: AKI39_22680.
(3) (S)-3-Hydroxyhexadecanoyl-CoA <=> 3-Oxopalmitoyl-CoA. (S)-3-Hydroxyhexadecanoyl-CoA + NAD+ <=> 3-Oxopalmitoyl-CoA + NADH + H+ (R04737, EC 1.1.1.35). Catalysed by 3-hydroxyacyl-CoA dehydrogenase: AKI39_23710.
(4) 3-Oxopalmitoyl-CoA <=> Tetradecanoyl-CoA + Acetyl-CoA. Tetradecanoyl-CoA + Acetyl-CoA <=> CoA + 3-Oxopalmitoyl-CoA (R03991, EC 2.3.1.16). Catalysed by acetyl-CoA acyltransferase: AKI39_23705.
(5) Tetradecanoyl-CoA => trans-Tetradec-2-enoyl-CoA. Tetradecanoyl-CoA + FAD <=> trans-Tetradec-2-enoyl-CoA + FADH2 (R03990, EC 1.3.8.7). Catalysed by acyl-CoA dehydrogenase: AKI39_00030, AKI39_22500.
(6) trans-Tetradec-2-enoyl-CoA <=> (S)-3-Hydroxytetradecanoyl-CoA. (S)-3-Hydroxytetradecanoyl-CoA <=> trans-Tetradec-2-enoyl-CoA + H2O (R04740, EC 4.2.1.17). Catalysed by enoyl-CoA hydratase: AKI39_22680.
(7) (S)-3-Hydroxytetradecanoyl-CoA <=> 3-Oxotetradecanoyl-CoA. (S)-3-Hydroxytetradecanoyl-CoA + NAD+ <=> 3-Oxotetradecanoyl-CoA + NADH (R04739, EC 1.1.1.35). Catalysed by 3-hydroxyacyl-CoA dehydrogenase: AKI39_23710.
(8) 3-Oxotetradecanoyl-CoA <=> Lauroyl-CoA + Acetyl-CoA. Lauroyl-CoA + Acetyl-CoA <=> CoA + 3-Oxotetradecanoyl-CoA (R03858, EC 2.3.1.16). Catalysed by acetyl-CoA acyltransferase: AKI39_23705.
(9) Lauroyl-CoA => 2-trans-Dodecenoyl-CoA. Lauroyl-CoA + FAD <=> 2-trans-Dodecenoyl-CoA + FADH2 (R03857, EC 1.3.8.7). Catalysed by acyl-CoA dehydrogenase: AKI39_00030, AKI39_22500.
(10) 2-trans-Dodecenoyl-CoA <=> (S)-3-Hydroxydodecanoyl-CoA. (S)-3-Hydroxydodecanoyl-CoA <=> 2-trans-Dodecenoyl-CoA + H2O (R04170, EC 4.2.1.17). Catalysed by enoyl-CoA hydratase: AKI39_22680.
(11) (S)-3-Hydroxydodecanoyl-CoA <=> 3-Oxododecanoyl-CoA. (S)-3-Hydroxydodecanoyl-CoA + NAD+ <=> 3-Oxododecanoyl-CoA + NADH + H+ (R04741, EC 1.1.1.35). Catalysed by 3-hydroxyacyl-CoA dehydrogenase: AKI39_23710.
(12) 3-Oxododecanoyl-CoA <=> Decanoyl-CoA + Acetyl-CoA. Decanoyl-CoA + Acetyl-CoA <=> CoA + 3-Oxododecanoyl-CoA (R04742, EC 2.3.1.16). Catalysed by acetyl-CoA acyltransferase: AKI39_23705.
(13) Decanoyl-CoA => trans-Dec-2-enoyl-CoA. Decanoyl-CoA + FAD <=> trans-Dec-2-enoyl-CoA + FADH2 (R04754, EC 1.3.8.7). Catalysed by acyl-CoA dehydrogenase: AKI39_00030, AKI39_22500.
(14) trans-Dec-2-enoyl-CoA <=> (S)-Hydroxydecanoyl-CoA. (S)-Hydroxydecanoyl-CoA <=> trans-Dec-2-enoyl-CoA + H2O (R04744, EC 4.2.1.17). Catalysed by enoyl-CoA hydratase: AKI39_22680.
(15) (S)-Hydroxydecanoyl-CoA <=> 3-Oxodecanoyl-CoA. (S)-Hydroxydecanoyl-CoA + NAD+ <=> 3-Oxodecanoyl-CoA + NADH + H+ (R04743, EC 1.1.1.35). Catalysed by 3-hydroxyacyl-CoA dehydrogenase: AKI39_23710.
(16) 3-Oxodecanoyl-CoA <=> Octanoyl-CoA + Acetyl-CoA. Octanoyl-CoA + Acetyl-CoA <=> CoA + 3-Oxodecanoyl-CoA (R03778, EC 2.3.1.16). Catalysed by acetyl-CoA acyltransferase: AKI39_23705.
(17) Octanoyl-CoA => trans-Oct-2-enoyl-CoA. Octanoyl-CoA + FAD <=> trans-Oct-2-enoyl-CoA + FADH2 (R03777, EC 1.3.8.7). Catalysed by acyl-CoA dehydrogenase: AKI39_00030, AKI39_22500.
(18) trans-Oct-2-enoyl-CoA <=> (S)-3-Hydroxyoctanoyl-CoA. (S)-3-Hydroxyoctanoyl-CoA <=> trans-Oct-2-enoyl-CoA + H2O (R04746, EC 4.2.1.17). Catalysed by enoyl-CoA hydratase: AKI39_22680.
(19) (S)-3-Hydroxyoctanoyl-CoA <=> 3-Oxooctanoyl-CoA. (S)-3-Hydroxyoctanoyl-CoA + NAD+ <=> 3-Oxooctanoyl-CoA + NADH + H+ (R04745, EC 1.1.1.35). Catalysed by 3-hydroxyacyl-CoA dehydrogenase: AKI39_23710.
(20) 3-Oxooctanoyl-CoA <=> Hexanoyl-CoA + Acetyl-CoA. Hexanoyl-CoA + Acetyl-CoA <=> CoA + 3-Oxooctanoyl-CoA (R04747, EC 2.3.1.16). Catalysed by acetyl-CoA acyltransferase: AKI39_23705.
(21) Hexanoyl-CoA => trans-Hex-2-enoyl-CoA. Hexanoyl-CoA + FAD <=> trans-Hex-2-enoyl-CoA + FADH2 (R04751, EC 1.3.8.7). Catalysed by acyl-CoA dehydrogenase: AKI39_00030, AKI39_22500.
(22) trans-Hex-2-enoyl-CoA <=> (S)-Hydroxyhexanoyl-CoA. (S)-Hydroxyhexanoyl-CoA <=> trans-Hex-2-enoyl-CoA + H2O (R04749, EC 4.2.1.17). Catalysed by enoyl-CoA hydratase: AKI39_22680.
(23) (S)-Hydroxyhexanoyl-CoA <=> 3-Oxohexanoyl-CoA. (S)-Hydroxyhexanoyl-CoA + NAD+ <=> 3-Oxohexanoyl-CoA + NADH + H+ (R04748, EC 1.1.1.35). Catalysed by 3-hydroxyacyl-CoA dehydrogenase: AKI39_23710.
(24) 3-Oxohexanoyl-CoA <=> Butanoyl-CoA + Acetyl-CoA. Acetyl-CoA + Butanoyl-CoA <=> CoA + 3-Oxohexanoyl-CoA (R01177, EC 2.3.1.16, 2.3.1.9). Catalysed by acetyl-CoA C-acetyltransferase: AKI39_00850, AKI39_08140; acetyl-CoA acyltransferase: AKI39_23705.
(25) Butanoyl-CoA <=> Crotonoyl-CoA. Butanoyl-CoA + FAD <=> FADH2 + Crotonoyl-CoA (R01175, EC 1.3.8.7). Catalysed by acyl-CoA dehydrogenase: AKI39_00030, AKI39_22500.
(26) Crotonoyl-CoA <=> (S)-3-Hydroxybutanoyl-CoA. (S)-3-Hydroxybutanoyl-CoA <=> Crotonoyl-CoA + H2O (R03026, EC 4.2.1.17). Catalysed by enoyl-CoA hydratase: AKI39_22680.
(27) (S)-3-Hydroxybutanoyl-CoA <=> Acetoacetyl-CoA. (S)-3-Hydroxybutanoyl-CoA + NAD+ <=> Acetoacetyl-CoA + NADH + H+ (R01975, EC 1.1.1.35). Catalysed by 3-hydroxyacyl-CoA dehydrogenase: AKI39_23710.
(28) Acetoacetyl-CoA <=> Acetyl-CoA. 2 Acetyl-CoA <=> CoA + Acetoacetyl-CoA (R00238, EC 2.3.1.16, 2.3.1.9). Catalysed by acetyl-CoA C-acetyltransferase: AKI39_00850, AKI39_08140; acetyl-CoA acyltransferase: AKI39_23705.

Reaction sequence 3 (genes listed for only part of it):
(1) Acetyl-CoA => Malonyl-CoA. ATP + Acetyl-CoA + HCO3- <=> ADP + Orthophosphate + Malonyl-CoA (R00742, EC 6.4.1.2). Catalysed by acetyl-CoA carboxylase, biotin carboxylase subunit: AKI39_02855; acetyl-CoA carboxylase carboxyl transferase subunit alpha: AKI39_07005; acetyl-CoA carboxylase carboxyl transferase subunit beta: AKI39_07630; acetyl-CoA carboxylase biotin carboxyl carrier protein: AKI39_02850.
(2) Malonyl-CoA => Malonyl-[acyl-carrier protein]. Malonyl-CoA + Acyl-carrier protein <=> CoA + Malonyl-[acyl-carrier protein] (R01626, EC 2.3.1.39). Catalysed by [acyl-carrier-protein] S-malonyltransferase: AKI39_07695, AKI39_22325.
(3) From the substrate of step 1: Acetyl-CoA => Acetyl-[acyl-carrier protein]. Reaction R01624. No gene is listed for this step.
(4) Acetyl-[acyl-carrier protein] + Malonyl-[acyl-carrier protein] => Acetoacetyl-[acp]. Reaction R04355 (AKI39_09460, AKI39_07710, AKI39_09445), as in step 1 of reaction sequence 1.
Alternative to steps 3-4: Acetyl-CoA + Malonyl-[acyl-carrier protein] => Acetoacetyl-[acp]. Acetyl-CoA + Malonyl-[acyl-carrier protein] <=> Acetoacetyl-[acp] + CoA + CO2 (R10707, EC 2.3.1.180). Catalysed by 3-oxoacyl-[acyl-carrier-protein] synthase III: AKI39_07690.

Further reactions:
Hexadecanoic acid => Palmitoyl-CoA. ATP + Hexadecanoic acid + CoA <=> AMP + Palmitoyl-CoA + Diphosphate (R01280, EC 6.2.1.3). Catalysed by long-chain-fatty-acid---CoA ligase: AKI39_11675, AKI39_19520, AKI39_23190.
Hexadecanoyl-[acp] => 3-Oxostearoyl-[acp]. Hexadecanoyl-[acp] + Malonyl-[acyl-carrier protein] <=> 3-Oxostearoyl-[acp] + Acyl-carrier protein + CO2 (R07762, EC 2.3.1.179, 2.3.1.41). Catalysed by 3-oxoacyl-[acyl-carrier-protein] synthase I: AKI39_09460; 3-oxoacyl-[acyl-carrier-protein] synthase II: AKI39_07710, AKI39_09445.
3-Oxostearoyl-[acp] => (3R)-3-Hydroxyoctadecanoyl-[acyl-carrier protein]. 3-Oxostearoyl-[acp] + NADPH + H+ <=> (3R)-3-Hydroxyoctadecanoyl-[acyl-carrier protein] + NADP+ (R07763, EC 1.1.1.100). Catalysed by 3-oxoacyl-[acyl-carrier protein] reductase: AKI39_07240, fabG, AKI39_12260, AKI39_14780, AKI39_14885, AKI39_15015, AKI39_16260, AKI39_16345, AKI39_18100, AKI39_20835, AKI39_20990, AKI39_21645.
(3R)-3-Hydroxyoctadecanoyl-[acyl-carrier protein] => (2E)-Octadecenoyl-[acp]. (3R)-3-Hydroxyoctadecanoyl-[acyl-carrier protein] <=> (2E)-Octadecenoyl-[acp] + H2O (R07764, EC 2.3.1.-, 4.2.1.-). Catalysed by 3-hydroxyacyl-[acyl-carrier-protein] dehydratase: fabZ.
(2E)-Octadecenoyl-[acp] => Octadecanoyl-[acyl-carrier protein]. (2E)-Octadecenoyl-[acp] + NADH + H+ <=> Octadecanoyl-[acyl-carrier protein] + NAD+ (R07765, EC 1.3.1.9). Catalysed by enoyl-[acyl-carrier protein] reductase I: AKI39_03515, AKI39_20105; enoyl-[acyl-carrier protein] reductase II: AKI39_12865.
Links Stearoyl-CoA and Oleoyl-CoA. Stearoyl-CoA + 2 Ferrocytochrome b5 + Oxygen + 2 H+ <=> Oleoyl-CoA + 2 Ferricytochrome b5 + 2 H2O (R02222, EC 1.14.19.1). Catalysed by stearoyl-CoA desaturase (Delta-9 desaturase): AKI39_15480.

This pathway is Fatty acid metabolism - Bordetella sp. H567.
KEGG pathway boh01212
Class: Pathway map

Modules complete in this genome:
beta-Oxidation, acyl-CoA synthesis (M00086)
Fatty acid biosynthesis, initiation (M00082)
Fatty acid biosynthesis, elongation (M00083)
beta-Oxidation (M00087)

Related pathways:
Citrate cycle (TCA cycle)
